Cardiolipin Biosynthesis CL(22:5(4Z,7Z,10Z,13Z,16Z)/20:2(11Z,14Z)/18:4(6Z,9Z,12Z,15Z)/18:4(6Z,9Z,12Z,15Z)) (SMP0713603)

Organism: Rattus norvegicus
Category: Metabolite Pathway / Metabolic

Description
Cardiolipin (CL) is an important component of the inner mitochondrial membrane where it constitutes about 20% of the total lipid composition. It is essential for the optimal function of numerous enzymes that are involved in mitochondrial energy metabolism (Wikipedia). Cardiolipin biosynthesis occurs mainly in the mitochondria, but there also exists an alternative synthesis route for CDP-diacylglycerol that takes place in the endoplasmic reticulum. This second route may supplement this pathway. All membrane-localized enzymes are coloured dark green in the image. First, dihydroxyacetone phosphate (or glycerone phosphate) from glycolysis is used by the cytosolic enzyme glycerol-3-phosphate dehydrogenase [NAD(+)] to synthesize sn-glycerol 3-phosphate. Second, the mitochondrial outer membrane enzyme glycerol-3-phosphate acyltransferase esterifies an acyl-group to the sn-1 position of sn-glycerol 3-phosphate to form 1-acyl-sn-glycerol 3-phosphate (lysophosphatidic acid or LPA). Third, the enzyme 1-acyl-sn-glycerol-3-phosphate acyltransferase converts LPA into phosphatidic acid (PA or 1,2-diacyl-sn-glycerol 3-phosphate) by esterifying an acyl-group to the sn-2 position of the glycerol backbone. PA is then transferred to the inner mitochondrial membrane to continue cardiolipin synthesis. Fourth, magnesium-dependent phosphatidate cytidylyltransferase catalyzes the conversion of PA into CDP-diacylglycerol. Fifth, CDP-diacylglycerol--glycerol-3-phosphate 3-phosphatidyltransferase synthesizes phosphatidylglycerophosphate (PGP). Sixth, phosphatidylglycerophosphatase and protein-tyrosine phosphatase dephosphorylates PGP to form phosphatidylglycerol (PG). Last, cardiolipin synthase catalyzes the synthesis of cardiolipin by transferring a phosphatidyl group from a second CDP-diacylglycerol to PG. It requires a divalent metal cation cofactor.

References
PMID 15057822, PMID 22673903, PMID 15489334, PMID 15632090